R_reduced_model_CF_ZeLa_P4_Bio145 (LewisLabUCSD/iCHO3K): EXCHANGE/DEMAND/SINK (part 2 of 2)
Organism: an organism or community that the file does not name
209 reactions and 66 genes.

88. fatty-acid--CoA ligase (n-C19:1)
   coenzyme a + atp c10h12n5o13p3 + pristanic acid => diphosphate + amp c10h12n5o7p + pristanoyl-coa; 2,6,10,14-tetramethylpentadecanoyl-coa  (peroxisome)
   Genes: Slc27a2 or Acsl1

89. fatty acid alpha oxidation(2-Hydroxyphytanoyl-CoA)(nad)x
   h2o + nicotinamide adenine dinucleotide + 2-hydroxyphytanoyl-coa => 2 proton + nicotinamide adenine dinucleotide - reduced + formyl-coa(4-) + pristanic acid  (peroxisome)
   Genes: Hacl1 and LOC100757658

90. folate uptake into the enterocytes
   proton [extracellular space] + folate [extracellular space] => proton [cytosol] + folate [cytosol]
   Genes: Slc46a1

91. transport of D-Galactose from extracellular space to cytosol of mucosal cells in small intestine
   atp c10h12n5o13p3 [cytosol] + h2o [cytosol] + 2 sodium [extracellular space] + d-galactose [extracellular space] => proton [cytosol] + phosphate [cytosol] + adp c10h12n5o10p2 [cytosol] + 2 sodium [cytosol] + d-galactose [cytosol]
   Genes: Slc5a1

92. transport of D-glucose from extracellular space to cytosol of mucosal cells in small intestine
   atp c10h12n5o13p3 [cytosol] + h2o [cytosol] + 2 sodium [extracellular space] + d-glucose [extracellular space] => proton [cytosol] + phosphate [cytosol] + adp c10h12n5o10p2 [cytosol] + d-glucose [cytosol] + 2 sodium [cytosol]
   Genes: Slc5a1

93. transport of Glycyl-glycine by the apical PEPT1 amino acid transporters across the brush border cells of the enterocytes of the intestine and renal cells
   glycylglycine c4h8n2o3 [extracellular space] => glycylglycine c4h8n2o3 [cytosol]
   Genes: Slc15a1

94. hydrolysis of glycylycine for uptake
   h2o + glycylglycine c4h8n2o3 => 2 glycine  (cytosol)
   Genes: Cndp1 or Cndp2

95. transport of Glycine into the cell coupled with co-transport with Sodium and counter transport with proton by SNAT5 transporter.
   proton [cytosol] + glycine [extracellular space] + sodium [extracellular space] <=> proton [extracellular space] + glycine [cytosol] + sodium [cytosol]
   Genes: Slc38a5

96. hydrolysis of glycylproline in the small intestine for cellular uptake
   h2o + l-prolinylglycine <=> l-proline + glycine  (cytosol)
   Genes: Pepd

97. transport of Glycylleucine by the apical PEPT1 amino acid transporters across the brush border cells of the enterocytes of the intestine and renal cells
   proton [extracellular space] + glycylleucine [extracellular space] => proton [cytosol] + glycylleucine [cytosol]
   Genes: Slc15a1

98. hydrolysis of Glycylleucine in the small intestine for cellular uptake, EC 3.4.11.2
   h2o + glycylleucine => glycine + l-leucine  (cytosol)
   Genes: Dpep1 or Cndp2

99. transport of Glycylphenylalanine by the apical PEPT1 amino acid transporters across the brush border cells of the enterocytes of the intestine and renal cells
   proton [extracellular space] + glycylphenylalanine [extracellular space] => proton [cytosol] + glycylphenylalanine [cytosol]
   Genes: Slc15a1

100. transport of Glycylproline by the apical PEPT1 amino acid transporters across the brush border cells of the enterocytes of the intestine and renal cells
   proton [extracellular space] + glycylproline [extracellular space] => proton [cytosol] + glycylproline [cytosol]
   Genes: Slc15a1

101. hydrolysis of Prolylglycine in the small intestine for cellular uptake, EC 3.4.13.18
   h2o + glycylproline => l-proline + glycine  (cytosol)
   Genes: Pepd

102. Transport of Glycylsarcosine by the apical PEPT1 amino acid transporters across the brush border cells of the enterocytes of the intestine, renal cells and brain.
   proton [extracellular space] + glycylsarcosine [extracellular space] => proton [cytosol] + glycylsarcosine [cytosol]
   Genes: Slc15a1

103. Hydrolysis of glycylsarcosine for uptake
   h2o + glycylsarcosine => glycine + sarcosine c3h7no2  (cytosol)
   Genes: Tpp1

104. binding of guar gums with deoxyxholic acid in the intestinal lumen, reducing serum cholsterol levels.
   deoxycholate + gums => guar gum-deoxyxholic acid complex  (extracellular space)

105. Binding of guar gums with glycocholate in the intestinal lumen, reducing serum cholsterol levels.
   glycocholate + gums => guar gum-glycocholate complex  (extracellular space)

106. Binding of guar gums with taurocholate in the intestinal lumen, reducing serum cholsterol levels.
   taurocholic acid c26h45no7s + gums => guar gum-taurocholic acid complex  (extracellular space)

107. transport of (S)-3-Hydroxydecanoyl-CoA from mitochondria into the cytosol
   (s)-3-hydroxydecanoyl-coa [mitochondrion] <=> (s)-3-hydroxydecanoyl-coa [cytosol]
   Genes: Dbi

108. production of 3-OHdecanoylcarnitinec
   l-carnitine + (s)-3-hydroxydecanoyl-coa <=> coenzyme a + 3-hydroxydecanoylcarnitine  (cytosol)
   Genes: Cpt1c or Cpt1a or Cpt1b

109. transport of 3-hydroxydecanoyl carnitine into extra cellular space
   3-hydroxydecanoylcarnitine [cytosol] => 3-hydroxydecanoylcarnitine [extracellular space]

110. transport of (S)-3-Hydroxydodecanoyl-CoA from mitochondria into the cytosol
   (s)-3-hydroxydodecanoyl-coa [mitochondrion] <=> (s)-3-hydroxydodecanoyl-coa [cytosol]
   Genes: Dbi

111. production of 3-OHdodecanoylcarnitinec
   l-carnitine + (s)-3-hydroxydodecanoyl-coa <=> coenzyme a + 3-hydroxydodecanoylcarnitine  (cytosol)
   Genes: Cpt1c or Cpt1a or Cpt1b

112. transport of 3-hydroxydodecanoyl carnitine into extra cellular space
   3-hydroxydodecanoylcarnitine [cytosol] => 3-hydroxydodecanoylcarnitine [extracellular space]

113. transport of 3-hydroxyhexadecanoylcoa from mitochondria into the cytosol
   3-hydroxyhexadecanoylcoa [mitochondrion] <=> 3-hydroxyhexadecanoylcoa [cytosol]
   Genes: Dbi

114. production of 3-hydroxyhexadecanoylcarnitinec
   l-carnitine + 3-hydroxyhexadecanoylcoa <=> coenzyme a + 3-hydroxyhexadecanoylcarnitine  (cytosol)
   Genes: Cpt1a or Cpt1b or Cpt1c

115. transport of 3-hydroxyhexadecanoyl carnitine into extra cellular space
   3-hydroxyhexadecanoylcarnitine [cytosol] => 3-hydroxyhexadecanoylcarnitine [extracellular space]

116. Homoserine deaminase, EC 4.4.1.1
   l-homoserine => ammonium + 2-oxobutanoate  (cytosol)

117. transport of (S)-3-Hydroxytetradecanoyl-CoA from mitochondria into the cytosol
   (s)-3-hydroxytetradecanoyl-coa [mitochondrion] <=> (s)-3-hydroxytetradecanoyl-coa [cytosol]
   Genes: Dbi

118. production of 3-hydroxytetradecanoylcarnitine
   l-carnitine + (s)-3-hydroxytetradecanoyl-coa <=> coenzyme a + 3-hydroxy-tetradecanoyl carnitine  (cytosol)
   Genes: Cpt1c or Cpt1a or Cpt1b

119. transport of 3-hydroxy-tetradecanoyl carnitine into extra cellular space
   3-hydroxy-tetradecanoyl carnitine [cytosol] => 3-hydroxy-tetradecanoyl carnitine [extracellular space]

120. transport of Isovaleryl-CoA from mitochondria into cytosol
   isovaleryl-coa [mitochondrion] => isovaleryl-coa [cytosol]
   Genes: Dbi

121. production of isovalerylcarnitine
   l-carnitine + isovaleryl-coa <=> coenzyme a + isovaleryl carnitine  (cytosol)
   Genes: Cpt1c or Cpt1a or Cpt1b

122. transport of isovaleryl carnitine into the extra cellular space
   isovaleryl carnitine [cytosol] => isovaleryl carnitine [extracellular space]

123. transport of Leucylglycine by the apical PEPT1 amino acid transporters across the brush border cells of the enterocytes of the intestine and renal cells
   proton [extracellular space] + leucylglycine [extracellular space] => proton [cytosol] + leucylglycine [cytosol]
   Genes: Slc15a1

124. transport of Leucylleucine by the apical PEPT1 amino acid transporters across the brush border cells of the enterocytes of the intestine and renal cells
   proton [extracellular space] + leucylleucine [extracellular space] => proton [cytosol] + leucylleucine [cytosol]
   Genes: Slc15a1

125. transport of lignocericyl coenzyme A from cytosol to peroxisome.
   atp c10h12n5o13p3 [cytosol] + h2o [cytosol] + Lignoceroyl coenzyme A [cytosol] => proton [cytosol] + phosphate [cytosol] + adp c10h12n5o10p2 [cytosol] + Lignoceroyl coenzyme A [peroxisome]
   Genes: Abcd1 and Abcd2

126. uptake of linoleic acid by the enterocytes
   atp c10h12n5o13p3 [cytosol] + coenzyme a [cytosol] + Linoleic Acid [extracellular space] => amp c10h12n5o7p [cytosol] + diphosphate [cytosol] + linoleic coenzyme a [cytosol]
   Genes: Slc27a4

127. Malonyl-CoA Decarboxylase cytoplasmic, EC 4.1.1.9
   proton + malonyl coa c24h33n7o19p3s => co2 + acetyl-coa  (cytosol)
   Genes: Mlycd

128. release of nicotinamide at the basolateral surface
   nicotinamide [cytosol] <=> nicotinamide [extracellular space]

129. transport of nervonylcoa into peroxisomes
   atp c10h12n5o13p3 [cytosol] + h2o [cytosol] + nervonyl coenzyme a [cytosol] => proton [cytosol] + phosphate [cytosol] + adp c10h12n5o10p2 [cytosol] + nervonyl coenzyme a [peroxisome]
   Genes: Abcd1 and Abcd2

130. uptake of octadecanoate (n-C18:0) by the enterocytes, EC 6.2.1.3
   atp c10h12n5o13p3 [cytosol] + coenzyme a [cytosol] + octadecanoate (n-c18:0) [extracellular space] => amp c10h12n5o7p [cytosol] + diphosphate [cytosol] + stearoyl-coa (n-c18:0coa) [cytosol]

131. transport of Stearoyl-CoA from cytosol to peroxisomes
   atp c10h12n5o13p3 [cytosol] + h2o [cytosol] + stearoyl-coa (n-c18:0coa) [cytosol] => proton [cytosol] + phosphate [cytosol] + adp c10h12n5o10p2 [cytosol] + stearoyl-coa (n-c18:0coa) [peroxisome]
   Genes: Abcd1

132. Transport of octadecenoyl coA into the enterocytes
   2 octadecenoate (n-c18:1) [cytosol] <=> 2 octadecenoate (n-c18:1) [endoplasmic reticulum]
   Genes: Fabp1 or Fabp2 or Fabp3 or Fabp4 or Fabp5 or Fabp6 or Fabp7

133. uptake of vaccenic acid by cells
   atp c10h12n5o13p3 [cytosol] + coenzyme a [cytosol] + vaccenic acid [extracellular space] => amp c10h12n5o7p [cytosol] + diphosphate [cytosol] + cis-vaccenoyl CoA [cytosol]
   Genes: Slc27a1 or Slc27a2 or Slc27a3 or Slc27a4 or Slc27a5 or Slc27a6

134. uptake of octadecenoate by the enterocytes
   atp c10h12n5o13p3 [cytosol] + coenzyme a [cytosol] + octadecenoate (n-c18:1) [extracellular space] => amp c10h12n5o7p [cytosol] + diphosphate [cytosol] + octadecenoyl-coa (n-c18:1coa) [cytosol]
   Genes: Slc27a4

135. uptake of Hexadecanoate by the enterocytes, EC 6.2.1.3
   atp c10h12n5o13p3 [cytosol] + coenzyme a [cytosol] + hexadecanoate (n-c16:0) [extracellular space] => amp c10h12n5o7p [cytosol] + diphosphate [cytosol] + palmitoyl-coa (n-c16:0coa) [cytosol]
   Genes: Slc27a4

136. transport of palmitoylcoa into peroxisomes
   atp c10h12n5o13p3 [cytosol] + h2o [cytosol] + palmitoyl-coa (n-c16:0coa) [cytosol] => proton [cytosol] + phosphate [cytosol] + adp c10h12n5o10p2 [cytosol] + palmitoyl-coa (n-c16:0coa) [peroxisome]
   Genes: Abcd1

137. transport of palmitoyl coA into the enterocytes
   palmitoyl-coa (n-c16:0coa) [cytosol] <=> palmitoyl-coa (n-c16:0coa) [endoplasmic reticulum]
   Genes: Fabp1 or Fabp2 or Fabp3 or Fabp4 or Fabp5 or Fabp6 or Fabp7

138. PCHOLHSTDe
   phosphatidylcholine [cytosol] => phosphatidylcholine [extracellular space]

139. binding of pectins with deoxycholic acid in the intestinal lumen, reducing serum cholsterol levels.
   proton + deoxycholate + pectins => pectin-deoxycholic acid complex  (extracellular space)

140. binding of pectins with glycocholate in the intestinal lumen, reducing serum cholsterol levels.
   proton + glycocholate + pectins => pectin-glycocholate complex  (extracellular space)

141. Binding of pectins with taurocholate in the intestinal lumen, reducing serum cholsterol levels.
   proton + taurocholic acid c26h45no7s + pectins => pectin-taurocholic acid complex  (extracellular space)

142. peplys synthesis
   l-lysinium(1+) => peptidyl-l-lysine  (nucleus)

143. PGAM1 PhosHydro, EC 3.1.3.60
   h2o + phosphoenolpyruvate => phosphate + pyruvate  (cytosol)

144. phosphate mitochondrial transport via proton symport
   2 proton [cytosol] + phosphate [cytosol] => 2 proton [mitochondrion] + phosphate [mitochondrion]

145. transport of pristanoylcoa from cytosol to peroxisomes.
   atp c10h12n5o13p3 [cytosol] + h2o [cytosol] + pristanoyl-coa; 2,6,10,14-tetramethylpentadecanoyl-coa [cytosol] => proton [cytosol] + phosphate [cytosol] + adp c10h12n5o10p2 [cytosol] + pristanoyl-coa; 2,6,10,14-tetramethylpentadecanoyl-coa [peroxisome]
   Genes: Abcd3 or Abcd4

146. transport of Prolylglycine by the apical PEPT1 amino acid transporters across the brush border cells of the enterocytes of the intestine and renal cells
   proton [extracellular space] + l-prolinylglycine [extracellular space] => proton [cytosol] + l-prolinylglycine [cytosol]
   Genes: Slc15a1

147. transport of L-Proline by the apical IMINO amino acid transporters in kidney and intestine
   2 sodium [extracellular space] + l-proline [extracellular space] + chloride [extracellular space] => l-proline [cytosol] + 2 sodium [cytosol] + chloride [cytosol]
   Genes: LOC100760123 and Cltrn

148. binding of psyllium with glycocholate in the intestinal lumen, reducing serum cholsterol levels.
   glycocholate + psyllium => psillium-glycocholic acid complex  (extracellular space)

149. binding of psyllium with taurocholate in the intestinal lumen, reducing serum cholsterol levels.
   taurocholic acid c26h45no7s + psyllium => psyllium-taurocholic acid complex  (extracellular space)

150. binding of psyllium with taurodeoxycholate in the intestinal lumen, reducing serum cholsterol levels.
   taurodeoxycholate + psyllium => psyllium-taurodeoxycholic acid complex  (extracellular space)

151. uptake of Rtotal2 by enterocytes
   atp c10h12n5o13p3 [cytosol] + coenzyme a [cytosol] + r total 2 position [extracellular space] => amp c10h12n5o7p [cytosol] + diphosphate [cytosol] + rtotal2coa c [cytosol]
   Genes: Slc27a4

152. uptake of Rtotal3 by enterocytes
   atp c10h12n5o13p3 [cytosol] + coenzyme a [cytosol] + r total 3 position [extracellular space] => amp c10h12n5o7p [cytosol] + diphosphate [cytosol] + rtotal3coa c [cytosol]
   Genes: Slc27a4

153. uptake of Rtotal by enterocytes
   atp c10h12n5o13p3 [cytosol] + coenzyme a [cytosol] + rtotal c [extracellular space] => amp c10h12n5o7p [cytosol] + diphosphate [cytosol] + rtotalcoa c [cytosol]
   Genes: Slc27a4

154. Rtotalcoatx
   rtotalcoa c [cytosol] <=> rtotalcoa [peroxisome]

155. thioesterification of suberyl coa for release into cytosol
   h2o + suberyl-coa; octadioyl-coa => proton + coenzyme a + suberic acid  (peroxisome)
   Genes: LOC100761464

156. transport of suberic acid into cytosol (diffusion)
   suberic acid [peroxisome] <=> suberic acid [cytosol]

157. activation of suberic acid for formation of suberyl carnitine
   atp c10h12n5o13p3 + coenzyme a + suberic acid => amp c10h12n5o7p + diphosphate + suberyl-coa; octadioyl-coa  (cytosol)

158. production of suberylcarnitine
   suberyl-coa; octadioyl-coa + l-carnitine <=> coenzyme a + suberyl carnitine; octanedioyl carnitine  (cytosol)
   Genes: Cpt1c or Cpt1a or Cpt1b

159. transport of suberyl carnitine into the extra cellular space
   suberyl carnitine; octanedioyl carnitine [cytosol] => suberyl carnitine; octanedioyl carnitine [extracellular space]

160. transport of suberyl carnitine into cytosol
   suberyl carnitine; octanedioyl carnitine [peroxisome] <=> suberyl carnitine; octanedioyl carnitine [cytosol]
   Genes: Slc25a20

161. transport of phytanoylcoa from cytosol to peroxisomes.
   atp c10h12n5o13p3 [cytosol] + h2o [cytosol] + phytanoyl-coa(4-) [cytosol] => proton [cytosol] + phosphate [cytosol] + adp c10h12n5o10p2 [cytosol] + phytanoyl-coa(4-) [peroxisome]
   Genes: Abcd3

162. production of sebacoyl carnitine
   l-carnitine + sebacoyl coenzyme a <=> coenzyme a + sebacoyl carnitine; decanedioyl carnitin  (peroxisome)
   Genes: Crot

163. thioesterification of sebacoylcoa for release into cytosol
   h2o + sebacoyl coenzyme a => proton + coenzyme a + sebacicacid  (peroxisome)
   Genes: LOC100761464

164. production of suberyl carnitine
   l-carnitine + suberyl-coa; octadioyl-coa <=> coenzyme a + suberyl carnitine; octanedioyl carnitine  (peroxisome)
   Genes: Crot

165. production of succinyl carnitine
   l-carnitine + succinyl-coa <=> coenzyme a + succinyl carnitine  (peroxisome)
   Genes: Crot

166. transport of succinyl carnitine into cytosol
   succinyl carnitine [peroxisome] <=> succinyl carnitine [cytosol]
   Genes: Slc25a20

167. transport of succinyl carnitine into the extra cellular space
   succinyl carnitine [cytosol] => succinyl carnitine [extracellular space]

168. thioesterification of succinyl coa for release into cytosol, EC 3.1.2.3
   h2o + succinyl-coa => proton + coenzyme a + succinate  (peroxisome)
   Genes: LOC100773433 or LOC100761464

169. transport of taurine into the intestinal cells by PAT1
   proton [extracellular space] + taurine c2h7no3s [extracellular space] => proton [cytosol] + taurine c2h7no3s [cytosol]
   Genes: LOC100766093

170. transport of myristoyl carnitine into extra cellular space
   tetradecanoylcarnitine [cytosol] => tetradecanoylcarnitine [extracellular space]

171. thiamine exit from the neterocytes
   atp c10h12n5o13p3 [cytosol] + h2o [cytosol] + thiamin [cytosol] => proton [cytosol] + phosphate [cytosol] + adp c10h12n5o10p2 [cytosol] + thiamin [extracellular space]

172. uptake of uptake of Hexadecanoate by the enterocytes by the enterocytes
   atp c10h12n5o13p3 [cytosol] + coenzyme a [cytosol] + tetradecanoate (n-c14:0) [extracellular space] => amp c10h12n5o7p [cytosol] + diphosphate [cytosol] + tetradecanoyl-coa (n-c14:0coa) [cytosol]

173. efflux of alpha-Tocopherol into the lyphatics in chylomicrons
   atp c10h12n5o13p3 [cytosol] + h2o [cytosol] + alpha-tocopherol [cytosol] => proton [cytosol] + phosphate [cytosol] + adp c10h12n5o10p2 [cytosol] + alpha-tocopherol [extracellular space]
   Genes: Abca1

174. transport of vit K into lymph
   Phytonadione; Vitamin K [cytosol] => Phytonadione; Vitamin K [extracellular space]

175. release of nicotinate at the basolateral surface
   nicotinate [cytosol] <=> nicotinate [extracellular space]

176. Transport of Nicotinate
   proton [extracellular space] + nicotinate [extracellular space] => proton [cytosol] + nicotinate [cytosol]
   Genes: LOC100754527

Boundary reactions, cytosol, leaves the system: beta-tocopherol; 2-keto-3-deoxy-d-glycero-d-galactononic acid; 1-o-(1-hydroxyalkyl)-2-acylglycerol; phytosphingosine-1-phosphate; 5,6-indolequinone-2-carboxylate; indole-5,6-quinone; 5-s-cysteinyldopamine; dna 5-methylcytosine.

Boundary reactions, Golgi apparatus, leaves the system: core5 g; core7 g; core8 g; stn antigen g; (gal)1 (glcnac)1 (man)1 (ser/thr)1; (gal)2 (glcnac)2 (man)1 (ser/thr)1.

Boundary reactions, endoplasmic reticulum, leaves the system: deacylated-(phosphoethanolaminyl-dimannosyl),(phosphoethanolaminyl)-mannosyl-glucosaminyl-acylphosphatidylinositol; deacylated-glycophosphatidylinositol (gpi)-anchored protein; ethanolamine phosphate c2h7no4p; protein-linked serine or threonine residue (o-glycosylation site); xylalpha(1-3)glcbeta-ser53-egf-like domain of bovine factor ix(45-87); ({[(mannosyl),(phosphoethanolaminyl)]-dimannosyl},{phosphoethanolaminyl})-mannosyl-glucosaminyl-acylphosphatidylinositol-protein (m4b).

Boundary reactions, extracellular space, leaves the system: 3-hydroxy tetradecenoyl-7-carnitine; 3-Hydroxysuberic acid; l-threonate; p-cresol; p-cresol sulfate; glycogen; (gal)1 (galnac)1 (glcnac)1 (ser/thr)1.

Boundary reactions, nucleus, leaves the system: (2s,3r)-2-azaniumyl-3-hydroxyoctadecyl phosphate; sphingosine 1-phosphate; ganglioside gm1.

Boundary reactions, lysosome, leaves the system: gd3.

Boundary reactions, mitochondrion, leaves the system: cob ii alamin c62h88con13o14p.

Boundary reactions, extracellular space, both ways: fumarate.